B22L (wtscott31/megasphaera-mjr8396c-gem): streptomycin biosynthesis
Organism: an organism or community that the file does not name
6 reactions and 2 genes.

- Glucose-1-phosphate ⇌ D-glucose-6-phosphate in the cytosol. alpha-D-Glucose 1-phosphate 1,6-phosphomutase (EC 5.4.2.2), encoded by NZ_CP007443_1_374. KEGG R08639; MetaNetX MNXR102548.
- Ribose 1-phosphate ⇌ ribose-5-phosphate in the cytosol. D-Ribose 1,5-phosphomutase (EC 5.4.2.2), encoded by NZ_CP007443_1_374. MetaNetX MNXR106810.
- H2O + Streptomycin 6-phosphate → Phosphate + H+ + Streptomycin in the cytosol. Streptomycin-6-phosphate phosphohydrolase (EC 3.1.3.39), encoded by NZ_CP007443_1_1474. KEGG R02228; MetaNetX MNXR107391.
- alpha-D-Hexose 1-phosphate ⇌ alpha-D-Hexose 6-phosphate in the cytosol. alpha-D-Hexose 1-phosphate 1,6-phosphomutase (EC 5.4.2.2), encoded by NZ_CP007443_1_374. KEGG R03319; MetaNetX MNXR108091.
- Glucose-1-phosphate ⇌ beta-D-Glucose 6-phosphate in the cytosol. alpha-D-glucose 1,6-phosphomutase (EC 5.4.2.2), encoded by NZ_CP007443_1_374.
- Ribose 1-phosphate ⇌ alpha-D-Ribose 5-phosphate in the cytosol. D-Ribose 1,5-phosphomutase (EC 5.4.2.2), encoded by NZ_CP007443_1_374.